A KEGG organism pathway
Organism: Helicobacter pylori P12 (Prokaryotes > Bacteria > Campylobacterota > Helicobacter)
Projected from a reference pathway through KEGG orthologs, so not all of it need apply to this organism.

Reactions
- Thiamine => Thiamin diphosphate. ATP + Thiamine <=> AMP + Thiamin diphosphate (R00619, EC 2.7.6.2). Catalysed by thiamine pyrophosphokinase: HPP12_1257.
- Thiamin diphosphate => Thiamin triphosphate. Thiamin diphosphate + ADP <=> Thiamin triphosphate + AMP (R11319, EC 2.7.4.3). Catalysed by adenylate kinase: adk (HPP12_0627).
- Thiamine => 4-Amino-5-hydroxymethyl-2-methylpyrimidine + 5-(2-Hydroxyethyl)-4-methylthiazole. Thiamine + H2O <=> 4-Amino-5-hydroxymethyl-2-methylpyrimidine + 5-(2-Hydroxyethyl)-4-methylthiazole + H+ (R02133, EC 3.5.99.2). Catalysed by thiaminase (transcriptional activator TenA): HPP12_1253.
- 4-Amino-5-aminomethyl-2-methylpyrimidine => 4-Amino-5-hydroxymethyl-2-methylpyrimidine. 4-Amino-5-aminomethyl-2-methylpyrimidine + H2O <=> 4-Amino-5-hydroxymethyl-2-methylpyrimidine + Ammonia (R09993, EC 3.5.99.2). Catalysed by thiaminase (transcriptional activator TenA): HPP12_1253.
- D-Glyceraldehyde 3-phosphate + Pyruvate => 1-Deoxy-D-xylulose 5-phosphate. Pyruvate + D-Glyceraldehyde 3-phosphate <=> 1-Deoxy-D-xylulose 5-phosphate + CO2 (R05636, EC 2.2.1.7). Catalysed by 1-deoxy-D-xylulose-5-phosphate synthase: dxs (HPP12_0348).
- [Enzyme]-cysteine + L-Cysteine => [Enzyme]-S-sulfanylcysteine. [Enzyme]-cysteine + L-Cysteine <=> [Enzyme]-S-sulfanylcysteine + L-Alanine (R07460, EC 2.8.1.7). Catalysed by cysteine desulfurase: HPP12_0221.

This pathway is Thiamine metabolism - Helicobacter pylori P12.
KEGG pathway hpp00730
Class: Metabolism > Metabolism of cofactors and vitamins
